AGORA2 Streptococcus agalactiae LADL 05 108a: Pyruvate metabolism
Organism: Streptococcus agalactiae LADL 05 108a
22 reactions and 31 genes.

reaction | equation | compartment | EC | gene rule | PMID
acetate kinase | Acetate + ATP <=> Acetyl phosphate + ADP | cytosol | 2.7.2.1 | QZ37_RS01680 or WP_000047536.1 | -
phosphotransacetylase | Acetyl-CoA + phosphate <=> Acetyl phosphate + CoA | cytosol | 2.3.1.8 | - | -
acetoin dehydrogenase | (R)-Acetoin + NAD+ => Diacetyl + H+ + NADH | cytosol | 1.1.1.5 | QZ37_RS02650 | -
(R)-Acetoin racemase | (R)-Acetoin <=> (S)-Acetoin | cytosol | - | QZ37_RS07610 or WP_000106174.1 | -
alcohol dehydrogenase (glycerol) | D-Glyceraldehyde + H+ + NADH <=> Glycerol + NAD+ | cytosol | 1.1.1.1 | WP_001200712.1 or QZ37_RS02065 or QZ37_RS01110 or QZ37_RS01115 | -
S lactate acetaldehyde lyase formate forming | L-lactate => Acetaldehyde + Formate | cytosol | - | QZ37_RS08590 | -
acetaldehyde dehydrogenase (acetylating) | Acetaldehyde + CoA + NAD+ <=> Acetyl-CoA + H+ + NADH | cytosol | 1.2.1.10 | QZ37_RS01110 | -
Acetyl-CoA:carbon-dioxide ligase (ADP-forming) | Acetyl-CoA + Carboxybiotin-carboxyl-carrier protein => Holocarboxylase (biotin covalent bound to Lys residue of apoC) + Malonyl-CoA | cytosol | 6.4.1.2 | QZ37_RS00575 and QZ37_RS00570 | -
L-Lactate dehydrogenase, irreversible | 2 Ferricytochrome c + L-lactate => 2 Ferrocytochrome C + 2 H+ + Pyruvate | cytosol | - | QZ37_RS04175 or QOR44_RS04470 | -
2-aceto-2-hydroxybutanoate synthase | 2-Oxobutanoate + H+ + Pyruvate => (S)-2-Aceto-2-hydroxybutanoate + CO2 | cytosol | 2.2.1.6 | WP_000140343.1 | -
D-Lactate Dehydrogenase | D-lactate + NAD+ <=> H+ + NADH + Pyruvate | cytosol | 1.1.1.28 | QZ37_RS03025 or QZ37_RS03025 | -
pyruvate formate lyase | CoA + Pyruvate => Acetyl-CoA + Formate | cytosol | 2.3.1.54 | QZ37_RS07360 or QZ37_RS05890 | -
L-Lactate dehydrogenase (ubiquinone) | L-lactate + Ubiquinone-8 => Pyruvate + Ubiquinol-8 | cytosol | 1.1.2.3 | QOR44_RS04470 or QZ37_RS04175 | -
L-Lactate dehydrogenase (menaquinone) | L-lactate + Menaquinone 8 => Menaquinol 8 + Pyruvate | cytosol | 1.1.2.3 | QZ37_RS04175 or QOR44_RS04470 | -
Malic Enzyme (NADP) | L-malate + NADP+ => CO2 + NADPH + Pyruvate | cytosol | 1.1.1.40 | QZ37_RS08080 | -
phosphoenolpyruvate carboxylase, reversible | H+ + Oxaloacetate + phosphate <=> CO2 + H2O + Phosphoenolpyruvate | cytosol | 4.1.1.31 | QZ37_RS03330 or WP_000019273.1 | -
Dihydroxyacetone phosphotransferase | glycerone + Phosphoenolpyruvate => Dihydroxyacetone phosphate + Pyruvate | cytosol | 2.7.1.121 | QZ37_RS07020 or QZ37_RS07020 or QZ37_RS07015 or QZ37_RS07010 | -
Pyrophosphate:acetate phosphotransferase | Acetate + Diphosphate => Acetyl phosphate + phosphate | cytosol | - | QZ37_RS08800 or WP_001074361.1 or QZ37_RS09000 or arcC | -
D-Lactate dehydrogenase irreversible | 2 Ferricytochrome c + D-lactate => 2 Ferrocytochrome C + 2 H+ + Pyruvate | cytosol | 1.1.2.4, 1.1.2.5 | QZ37_RS03025 | -
Hydroxyacylglutathione Hydrolase | H2O + (R)-S-lactoylglutathionate(1-) => Reduced glutathione + H+ + D-lactate | cytosol | 3.1.2.6 | QZ37_RS02645 | -
Lactoylglutathione Lyase | Reduced glutathione + methylglyoxal => (R)-S-lactoylglutathionate(1-) | cytosol | 4.4.1.5 | WP_001116198.1 or QZ37_RS06265 | -
D-lactate dehydrogenase | D-lactate + Ubiquinone-8 => Pyruvate + Ubiquinol-8 | cytosol | 1.1.2.4 | QZ37_RS03025 | -